Path2Models BMID000000140983: Nitrotoluene degradation
Organism: Escherichia coli (strain K12 / MC4100 / BW2952)
4 reactions and 7 genes.
The model assigns no subsystems; reactions are grouped by the KEGG pathway of their KEGG reaction, so a group may be only a fragment of its pathway. Arrows are two-way because the pipeline did not curate directions.

- 2,4-Diamino-6-nitrotoluene <=> 2,4-Diamino-6-hydroxylaminotoluene in the intracellular. R08034 (EC 1.12.7.2, 1.12.99.6, 1.2.7.1, 1.2.7.4, 1.2.99.2, 2.1.1.245), encoded by BWG_0823 or BWG_0824 or BWG_2712 or BWG_2715.
- H2O + 2-hydroxylamino-4,6-dinitrotoluene + 2 NAD(+) <=> 2 H(+) + 2 NADH(2-) + 2,4,6-trinitrotoluene in the intracellular. R08042 (EC 1.-.-.-), encoded by BWG_0449 or BWG_0704 or BWG_1465.
- 2 H(+) + 2 NADH(2-) + 2,4,6-trinitrotoluene <=> 4-hydroxylamino-2,6-dinitrotoluene + H2O + 2 NAD(+) in the intracellular. R08017 (EC 1.-.-.-), encoded by BWG_0449 or BWG_0704 or BWG_1465.
- 2 H(+) + 2,4,6-trinitrotoluene + 2 NADPH <=> 4-hydroxylamino-2,6-dinitrotoluene + H2O + 2 NADP(+) in the intracellular. R08014 (EC 1.-.-.-, 1.7.1.-), encoded by BWG_0449 or BWG_0704 or BWG_1465.